output_pathwaytools_HS (PaulineGHG/aucomana): glycolysis IV (plant cytosol)
Organism: an organism or community that the file does not name
8 reactions and 14 genes.

1. phosphopyruvate hydratase (2PGADEHYDRAT-RXN)
   2-phospho-D-glycerate <=> H2O + phosphoenolpyruvate  (cytosol)
   Genes: EcHS_A2923

2. pyruvate kinase I (PEPDEPHOS-RXN)
   H+ + phosphoenolpyruvate + ADP => pyruvate + ATP  (cytosol)
   Genes: (EcHS_A1947) or (EcHS_A1757)

3. 2,3-bisphosphoglycerate-dependent phosphoglycerate mutase (3PGAREARR-RXN)
   2-phospho-D-glycerate <=> 3-phospho-D-glycerate  (cytosol)
   Genes: (EcHS_A3824) or (EcHS_A0809)

4. phosphoglycerate kinase (PHOSGLYPHOS-RXN)
   3-phospho-D-glycerate + ATP <=> 3-phospho-D-glyceroyl phosphate + ADP  (cytosol)
   Genes: EcHS_A3084

5. glyceraldehyde-3-phosphate dehydrogenase (phosphorylating) (GAPOXNPHOSPHN-RXN)
   D-glyceraldehyde 3-phosphate + phosphate + NAD+ <=> 3-phospho-D-glyceroyl phosphate + NADH + H+  (cytosol)
   Genes: (EcHS_A1499) or (EcHS_A1864)

6. 6-phosphofructokinase (6PFRUCTPHOS-RXN)
   ATP + β-D-fructofuranose 6-phosphate => H+ + ADP + β-D-fructose 1,6-bisphosphate  (cytosol)
   Genes: (EcHS_A4146) or (EcHS_A1804)

7. fructose-bisphosphate aldolase, class II family (F16ALDOLASE-RXN)
   β-D-fructose 1,6-bisphosphate <=> glycerone phosphate + D-glyceraldehyde 3-phosphate  (cytosol)
   Genes: (EcHS_A3083) or (EcHS_A2233) or (EcHS_A1857)

8. triosephosphate isomerase (TRIOSEPISOMERIZATION-RXN)
   D-glyceraldehyde 3-phosphate <=> glycerone phosphate  (cytosol)
   Genes: EcHS_A4150

Genes: EcHS_A2923, EcHS_A3824, EcHS_A0809, EcHS_A4146, EcHS_A1804, EcHS_A3083, EcHS_A2233, EcHS_A1857, EcHS_A1499, EcHS_A1864, EcHS_A1947, EcHS_A1757, EcHS_A3084, EcHS_A4150